One subsystem of Pseudomonas_aeruginosa_PAO1_SEED_model (yw595/SEED), a genome-scale metabolic model of Pseudomonas aeruginosa PAO1: 3 reactions and 2 genes.
The model file names no subsystems; reactions are grouped by the subsystem or pathway that their identifiers have in BiGG, VMH, KEGG or MetaCyc, so a group may be only a fragment of its pathway.

reaction | equation | compartment | EC | gene rule | PMID
L-Alanine racemase | L-Alanine <-> D-Alanine | cytosol | 5.1.1.1 | dadX [PA5302] | -
D-alanine-D-alanine ligase (reversible) | ATP + 2 D-Alanine <-> ADP + Phosphate + H+ + cpd15595 | cytosol | 6.3.2.4 | PA4410,PA4201 | -
L-Alanine racemase | L-Alanine <-> D-Alanine | cytosol | 5.1.1.1 | dadX [PA5302] | -

Genes: PA4410,PA4201, dadX

Subsystem: D-Alanine metabolism